Gut microbiome atlas model msp_0011: Glycerolipid metabolism
Organism: Bacteroides thetaiotaomicron (metagenomic species pangenome msp_0011)
13 reactions.
The model file names no subsystems; reactions are grouped by the subsystem or pathway that their identifiers have in BiGG, VMH, KEGG or MetaCyc, so a group may be only a fragment of its pathway.

1. Glycerol:NAD+ oxidoreductase, EC 1.1.1.1, 1.1.1.2, 1.1.1.21, 1.1.1.72
   NADH + H+ + D-Glyceraldehyde => NAD + Glycerol  (cytosol)

2. ATP:glycerol 3-phosphotransferase, EC 2.7.1.30
   ATP + Glycerol => ADP + Glycerol-3-phosphate  (cytosol)

3. acyl-CoA:sn-glycerol-3-phosphate 1-O-acyltransferase, EC 2.3.1.15
   Glycerol-3-phosphate + Acyl-CoA => CoA + 1-Acyl-sn-glycerol 3-phosphate  (cytosol)

4. 1-acylglycerol-3-phosphate O-acyltransferase, EC 2.3.1.51
   1-Acyl-sn-glycerol 3-phosphate + Acyl-CoA => CoA + 1,2-diacyl-sn-glycerol 3-phosphate  (cytosol)

5. Glycerol:NADP+ oxidoreductase, EC 1.1.1.1, 1.1.1.2, 1.1.1.21, 1.1.1.72
   NADPH + H+ + D-Glyceraldehyde => NADP + Glycerol  (cytosol)

6. D-Glyceraldehyde:NAD+ oxidoreductase, EC 1.2.1.3
   H2O + NAD + D-Glyceraldehyde => NADH + 2 H+ + Glycerate  (cytosol)

7. Phosphatidylglycerol:membrane-derived-oligosaccharide-D-glucose, EC 2.7.8.20
   Phosphatidylglycerol + Diglucosyl-diacylglycerol <=> 1,2-Diacyl-sn-glycerol + Glycerophosphoglycoglycerolipid  (cytosol)

8. ATP:1,2-diacylglycerol 3-phosphotransferase, EC 2.7.1.107
   ATP + 1,2-Diacyl-sn-glycerol => ADP + 1,2-diacyl-sn-glycerol 3-phosphate  (cytosol)

9. 1,2-Diacyl-sn-glycerol acylhydrolase, EC 3.1.1.3, 3.1.1.79
   H2O + 1,2-Diacyl-sn-glycerol => Carboxylic acid + H+ + Glyceride  (cytosol)

10. Glycerol-ester acylhydrolase, EC 3.1.1.23, 3.1.1.79
   H2O + Glyceride => Carboxylic acid + H+ + Glycerol  (cytosol)

11. UDPglucose:1,2-diacylglycerol 3-D-glucosyltransferase, EC 2.4.1.157
   UDP-glucose + 1,2-Diacyl-sn-glycerol <=> UDP + Glcbeta1->3acyl2Gro  (cytosol)

12. UDP-sulfoquinovose:diacylglycerol alpha-D-sulfoquinovosyltransferase, EC 2.4.1.-
   UDP-6-sulfoquinovose + 1,2-Diacyl-sn-glycerol <=> UDP + SQDG  (cytosol)

13. Digalactosyl-diacylglycerol galactohydrolase, EC 3.2.1.22
   H2O + DGDG => Galactose + MGDG  (cytosol)